1262836.0 (lanl/friendlyNets): Valine, leucine and isoleucine biosynthesis
Organism: Clostridium sp. CAG:75
11 reactions and 8 genes.
The model file names no subsystems; reactions are grouped by the subsystem or pathway that their identifiers have in BiGG, VMH, KEGG or MetaCyc, so a group may be only a fragment of its pathway.

- 3-Methyl-2-oxobutanoate + H2O + Acetyl-CoA => 2-Isopropylmalate + CoA + H+ in the cytosol. acetyl-CoA:3-methyl-2-oxobutanoate C-acetyltransferase (thioester-hydrolysing, carboxymethyl-forming) (EC 2.3.3.13, 4.1.3.12), encoded by CCZ55437.1 or CCZ55438.1.
- 2-Isopropylmalate <=> H2O + 2-Isopropylmaleate in the cytosol. 2-Isopropylmalate hydro-lyase (EC 4.2.1.33), encoded by (CCZ52119.1 and CCZ52120.1) or CCZ52120.1 or CCZ52119.1.
- 3-Isopropylmalate <=> 2-Isopropylmaleate + H2O in the cytosol. 3-Isopropylmalate hydro-lyase (EC 4.2.1.33), encoded by (CCZ52119.1 and CCZ52120.1) or CCZ52120.1 or CCZ52119.1.
- 2,3-Dihydroxy-3-methylvalerate + NADP <=> (R)-3-Hydroxy-3-methyl-2-oxopentanoate + NADPH + H+ in the cytosol. (R)-2,3-Dihydroxy-3-methylpentanoate:NADP+ oxidoreductase (isomerizing) (EC 1.1.1.86), encoded by CCZ55551.1.
- NAD + 3-Isopropylmalate <=> 2-isopropyl-3-oxosuccinate + NADH + H+ in the cytosol. 3-Isopropylmalate:NAD+ oxidoreductase (EC 1.1.1.85), encoded by CCZ52901.1.
- H+ + 2-isopropyl-3-oxosuccinate => CO2 + 4MOP in the cytosol. 2-Oxo-4-methyl-3-carboxypentanoate decarboxylation, no gene assigned.
- NADH + CO2 + 2-Oxobutyrate <=> D-erythro-3-Methylmalate + NAD in the cytosol. (2R,3S)-3-methylmalate:NAD+ oxidoreductase (EC 1.1.1.85), encoded by CCZ52901.1.
- 2,3-Dihydroxy-isovalerate + NADP <=> 2-Oxo-3-hydroxyisovalerate + NADPH + H+ in the cytosol. (R)-2,3-Dihydroxy-3-methylbutanoate:NADP+ oxidoreductase (isomerizing) (EC 1.1.1.86), encoded by CCZ55551.1.
- Pyruvate + H+ + 2-Oxobutyrate => 2-Aceto-2-hydroxybutanoate + CO2 in the cytosol. pyruvate:2-oxobutanoate acetaldehydetransferase (decarboxylating) (EC 2.2.1.6), encoded by CCZ55550.1 or CCZ52880.1.
- 2-Aceto-2-hydroxybutanoate => (R)-3-Hydroxy-3-methyl-2-oxopentanoate in the cytosol. (S)-2-Aceto-2-hydroxybutanoate:NADP+ oxidoreductase (isomerizing) (EC 1.1.1.86, 5.4.99.3), no gene assigned.
- 2,3-Dihydroxy-3-methylvalerate => H2O + 3MOP in the cytosol. (R)-2,3-Dihydroxy-3-methylpentanoate hydro-lyase (EC 4.2.1.9), no gene assigned.

Genes: CCZ55437.1, CCZ55438.1, CCZ55551.1, CCZ52119.1, CCZ52120.1, CCZ52901.1, CCZ55550.1, CCZ52880.1